One subsystem of AGORA2 Escherichia coli 179550, a genome-scale metabolic model of Escherichia coli 179550, version 2.01: 1160 reactions (part 5 of 6).

- Menaquinone 8 [extracellular space] <-> Menaquinone 8 [periplasm]. Menaquinone 8 diffusion extracellular to periplasm, no gene assigned.
- Mn2+ [extracellular space] <-> Mn2+ [periplasm]. Mn2+ diffusion extracellular to periplasm, no gene assigned.
- proton [periplasm] + Mn2+ [periplasm] -> proton [cytosol] + Mn2+ [cytosol]. manganese transport in via proton symport, periplasmatic, no gene assigned.
- D-Mannitol [extracellular space] <-> D-Mannitol [periplasm]. D-Mannitol diffusion extracellular to periplasm, no gene assigned.
- D-Mannitol [periplasm] + Phosphoenolpyruvate [cytosol] -> D-Mannitol 1-phosphate [cytosol] + Pyruvate [cytosol]. mannitol transport via PEP:Pyr PTS, periplasmatic, no gene assigned.
- 3-(n-Morpholino)Propanesulfonic Acid [extracellular space] <-> 3-(n-Morpholino)Propanesulfonic Acid [periplasm]. 3-(n-Morpholino)Propanesulfonic Acid diffusion extracellular to periplasm, no gene assigned.
- ATP [cytosol] + Water [cytosol] + 3-(n-Morpholino)Propanesulfonic Acid [periplasm] -> ADP [cytosol] + proton [cytosol] + 3-(n-Morpholino)Propanesulfonic Acid [cytosol] + hydrogenphosphate [cytosol]. MOPS transport via ABC system, periplasmatic, no gene assigned.
- Menaquinone 7 [cytosol] -> Menaquinone 7 [periplasm]. Menaquinone 7 secretion, periplasmatic, no gene assigned.
- Menaquinone 7 [extracellular space] <-> Menaquinone 7 [periplasm]. Menaquinone 7 diffusion extracellular to periplasm, no gene assigned.
- Morphine 3-Glucuronide [extracellular space] <-> Morphine 3-Glucuronide [periplasm]. Morphine 3-Glucuronide diffusion extracellular to periplasm, no gene assigned.
- proton [periplasm] + Morphine 3-Glucuronide [periplasm] -> proton [cytosol] + Morphine 3-Glucuronide [cytosol]. Glucuronate transport in via proton symport Morphine 3-Glucuronide, periplasmatic, no gene assigned.
- Morphine 6-Glucuronide [extracellular space] <-> Morphine 6-Glucuronide [periplasm]. Morphine 6-Glucuronide diffusion extracellular to periplasm, no gene assigned.
- proton [periplasm] + Morphine 6-Glucuronide [periplasm] -> proton [cytosol] + Morphine 6-Glucuronide [cytosol]. Glucuronate transport in via proton symport Morphine 6-Glucuronide, periplasmatic, no gene assigned.
- Morphine [cytosol] -> Morphine [periplasm]. beta-glucuronidase reaction product export Morphine, periplasmatic, no gene assigned.
- Morphine [extracellular space] <-> Morphine [periplasm]. Morphine diffusion extracellular to periplasm, no gene assigned.
- methanesulfonate [extracellular space] <-> methanesulfonate [periplasm]. methanesulfonate diffusion extracellular to periplasm, no gene assigned.
- ATP [cytosol] + Water [cytosol] + methanesulfonate [periplasm] -> ADP [cytosol] + proton [cytosol] + methanesulfonate [cytosol] + hydrogenphosphate [cytosol]. methanesulfonate transport via ABC system (periplasm), periplasmatic, no gene assigned.
- 5-Methyltetrahydrofolate [cytosol] -> 5-Methyltetrahydrofolate [periplasm]. Transport of Thf, Extracellular , periplasmatic, no gene assigned.
- Metronidazole Beta-D-Glucuronide [extracellular space] <-> Metronidazole Beta-D-Glucuronide [periplasm]. Metronidazole Beta-D-Glucuronide diffusion extracellular to periplasm, no gene assigned.
- proton [periplasm] + Metronidazole Beta-D-Glucuronide [periplasm] -> proton [cytosol] + Metronidazole Beta-D-Glucuronide [cytosol]. Glucuronate transport in via proton symport Metronidazole Beta-D-Glucuronide, periplasmatic, no gene assigned.
- Metronidazole [cytosol] -> Metronidazole [periplasm]. beta-glucuronidase reaction product export Metronidazole, periplasmatic, no gene assigned.
- Metronidazole [extracellular space] <-> Metronidazole [periplasm]. Metronidazole diffusion extracellular to periplasm, no gene assigned.
- Sodium [extracellular space] <-> Sodium [periplasm]. Sodium diffusion extracellular to periplasm, no gene assigned.
- proton [cytosol] + Nicotinate [cytosol] <-> proton [periplasm] + Nicotinate [periplasm]. Nicotinic acid transport by proton symport reversible, periplasmatic, no gene assigned.
- Nicotinate [extracellular space] <-> Nicotinate [periplasm]. Nicotinate diffusion extracellular to periplasm, no gene assigned.
- proton [periplasm] + Sodium [cytosol] <-> proton [cytosol] + Sodium [periplasm]. Sodium Proton Antiporter (H:Na Is 1:1), periplasmatic, no gene assigned.
- proton [cytosol] + Nicotinamide [cytosol] <-> proton [periplasm] + Nicotinamide [periplasm]. Nicotinamide transport by proton symport reversible, periplasmatic, no gene assigned.
- Nicotinamide [extracellular space] <-> Nicotinamide [periplasm]. Nicotinamide diffusion extracellular to periplasm, no gene assigned.
- Nitrosochloramphenicol [extracellular space] <-> Nitrosochloramphenicol [periplasm]. Nitrosochloramphenicol diffusion extracellular to periplasm, no gene assigned.
- Ammonium [periplasm] <-> Ammonium [cytosol]. Transport of Ammonium ion, periplasmatic, no gene assigned.
- Ammonium [extracellular space] <-> Ammonium [periplasm]. Ammonium diffusion extracellular to periplasm, no gene assigned.
- NMN [extracellular space] <-> NMN [periplasm]. NMN diffusion extracellular to periplasm, no gene assigned.
- NMN [periplasm] -> NMN [cytosol]. NMN permease, periplasmatic, no gene assigned.
- Nitrite [extracellular space] <-> Nitrite [periplasm]. Nitrite diffusion extracellular to periplasm, no gene assigned.
- proton [periplasm] + Nitrite [periplasm] -> proton [cytosol] + Nitrite [cytosol]. nitrite transport in via proton symport, irreversible, periplasmatic, no gene assigned.
- Nitrite [cytosol] + Nitrate [periplasm] -> Nitrite [periplasm] + Nitrate [cytosol]. nitrate transport in via nitrite antiport, periplasmatic, no gene assigned.
- Nitrate [extracellular space] <-> Nitrate [periplasm]. Nitrate diffusion extracellular to periplasm, no gene assigned.
- ATP [cytosol] + Water [cytosol] + Nitrate [periplasm] -> ADP [cytosol] + proton [cytosol] + Nitrate [cytosol] + hydrogenphosphate [cytosol]. nitrate transport via ABC system, periplasmatic (EC 3.6.3.26), no gene assigned.
- proton [periplasm] + Nitrate [periplasm] -> proton [cytosol] + Nitrate [cytosol]. nitrate transport in via proton symport, periplasmatic, no gene assigned.
- Nisoldipine (M5) Glucuronide [extracellular space] <-> Nisoldipine (M5) Glucuronide [periplasm]. Nisoldipine (M5) Glucuronide diffusion extracellular to periplasm, no gene assigned.
- proton [periplasm] + Nisoldipine (M5) Glucuronide [periplasm] -> proton [cytosol] + Nisoldipine (M5) Glucuronide [cytosol]. Glucuronate transport in via proton symport Nisoldipine (M5) Glucuronide, periplasmatic, no gene assigned.
- Nisoldipine (M5) [cytosol] -> Nisoldipine (M5) [periplasm]. beta-glucuronidase reaction product export Nisoldipine (M5), periplasmatic, no gene assigned.
- Nisoldipine (M5) [extracellular space] <-> Nisoldipine (M5) [periplasm]. Nisoldipine (M5) diffusion extracellular to periplasm, no gene assigned.
- Norverapamil Glucuronide [extracellular space] <-> Norverapamil Glucuronide [periplasm]. Norverapamil Glucuronide diffusion extracellular to periplasm, no gene assigned.
- proton [periplasm] + Norverapamil Glucuronide [periplasm] -> proton [cytosol] + Norverapamil Glucuronide [cytosol]. Glucuronate transport in via proton symport Norverapamil Glucuronide, periplasmatic, no gene assigned.
- Norverapamil [extracellular space] <-> Norverapamil [periplasm]. Norverapamil diffusion extracellular to periplasm, no gene assigned.
- Nitrazepam, Benzalin, Neozepam [extracellular space] <-> Nitrazepam, Benzalin, Neozepam [periplasm]. Nitrazepam, Benzalin, Neozepam diffusion extracellular to periplasm, no gene assigned.
- N-Hydroxylated Phenacetin Glucuronide [extracellular space] <-> N-Hydroxylated Phenacetin Glucuronide [periplasm]. N-Hydroxylated Phenacetin Glucuronide diffusion extracellular to periplasm, no gene assigned.
- N-Hydroxylated Phenacetin Glucuronide [periplasm] + proton [periplasm] -> N-Hydroxylated Phenacetin Glucuronide [cytosol] + proton [cytosol]. Glucuronate transport in via proton symport N-Hydroxylated Phenacetin Glucuronide, periplasmatic, no gene assigned.
- N-Hydroxylated Phenacetin [cytosol] -> N-Hydroxylated Phenacetin [periplasm]. beta-glucuronidase reaction product export N-Hydroxylated Phenacetin, periplasmatic, no gene assigned.
- N-Hydroxylated Phenacetin [extracellular space] <-> N-Hydroxylated Phenacetin [periplasm]. N-Hydroxylated Phenacetin diffusion extracellular to periplasm, no gene assigned.
- O2 [periplasm] -> O2 [cytosol]. O2 transport in via diffusion, periplasmatic, no gene assigned.
- O2 [extracellular space] <-> O2 [periplasm]. O2 diffusion extracellular to periplasm, no gene assigned.
- octadecanoate (n-C18:0) [extracellular space] <-> octadecanoate (n-C18:0) [periplasm]. octadecanoate (n-C18:0) diffusion extracellular to periplasm, no gene assigned.
- proton [periplasm] + octadecanoate (n-C18:0) [periplasm] -> proton [cytosol] + octadecanoate (n-C18:0) [cytosol]. Octadecanoate transport via proton symport, periplasmatic, no gene assigned.
- O-Desmethylepigalantamine Glucuronide [extracellular space] <-> O-Desmethylepigalantamine Glucuronide [periplasm]. O-Desmethylepigalantamine Glucuronide diffusion extracellular to periplasm, no gene assigned.
- proton [periplasm] + O-Desmethylepigalantamine Glucuronide [periplasm] -> proton [cytosol] + O-Desmethylepigalantamine Glucuronide [cytosol]. Glucuronate transport in via proton symport O-Desmethylepigalantamine Glucuronide, periplasmatic, no gene assigned.
- O-Desmethylepigalantamine [cytosol] -> O-Desmethylepigalantamine [periplasm]. beta-glucuronidase reaction product export O-Desmethylepigalantamine, periplasmatic, no gene assigned.
- O-Desmethylepigalantamine [extracellular space] <-> O-Desmethylepigalantamine [periplasm]. O-Desmethylepigalantamine diffusion extracellular to periplasm, no gene assigned.
- O-Desmethylgalantamine Glucuronide [extracellular space] <-> O-Desmethylgalantamine Glucuronide [periplasm]. O-Desmethylgalantamine Glucuronide diffusion extracellular to periplasm, no gene assigned.
- proton [periplasm] + O-Desmethylgalantamine Glucuronide [periplasm] -> proton [cytosol] + O-Desmethylgalantamine Glucuronide [cytosol]. Glucuronate transport in via proton symport O-Desmethylgalantamine Glucuronide, periplasmatic, no gene assigned.
- O-Desmethylgalantamine [cytosol] -> O-Desmethylgalantamine [periplasm]. beta-glucuronidase reaction product export O-Desmethylgalantamine, periplasmatic, no gene assigned.
- O-Desmethylgalantamine [extracellular space] <-> O-Desmethylgalantamine [periplasm]. O-Desmethylgalantamine diffusion extracellular to periplasm, no gene assigned.
- Etravarine Monohydroxylated Glucuronide (M7) [extracellular space] <-> Etravarine Monohydroxylated Glucuronide (M7) [periplasm]. Etravarine Monohydroxylated Glucuronide (M7) diffusion extracellular to periplasm, no gene assigned.
- proton [periplasm] + Etravarine Monohydroxylated Glucuronide (M7) [periplasm] -> proton [cytosol] + Etravarine Monohydroxylated Glucuronide (M7) [cytosol]. Glucuronate transport in via proton symport Etravarine Monohydroxylated Glucuronide (M7), periplasmatic, no gene assigned.
- Etravarine Monohydroxylated (M1, M2, M3) [cytosol] -> Etravarine Monohydroxylated (M1, M2, M3) [periplasm]. beta-glucuronidase reaction product export Etravarine Monohydroxylated (M1  M2  M3), periplasmatic, no gene assigned.
- Etravarine Monohydroxylated (M1, M2, M3) [extracellular space] <-> Etravarine Monohydroxylated (M1, M2, M3) [periplasm]. Etravarine Monohydroxylated (M1, M2, M3) diffusion extracellular to periplasm, no gene assigned.
- Phenobarbital O-Glucuronide [extracellular space] <-> Phenobarbital O-Glucuronide [periplasm]. Phenobarbital O-Glucuronide diffusion extracellular to periplasm, no gene assigned.
- proton [periplasm] + Phenobarbital O-Glucuronide [periplasm] -> proton [cytosol] + Phenobarbital O-Glucuronide [cytosol]. Glucuronate transport in via proton symport Phenobarbital O-Glucuronide, periplasmatic, no gene assigned.
- P-Hydroxyphenobarbital [cytosol] -> P-Hydroxyphenobarbital [periplasm]. beta-glucuronidase reaction product export P-Hydroxyphenobarbital, periplasmatic, no gene assigned.
- P-Hydroxyphenobarbital [extracellular space] <-> P-Hydroxyphenobarbital [periplasm]. P-Hydroxyphenobarbital diffusion extracellular to periplasm, no gene assigned.
- oxalate(2-) [cytosol] -> oxalate(2-) [periplasm]. Oxalate secretion by diffusion, periplasmatic, no gene assigned.
- oxalate(2-) [extracellular space] <-> oxalate(2-) [periplasm]. oxalate(2-) diffusion extracellular to periplasm, no gene assigned.
- phenylacetate [extracellular space] <-> phenylacetate [periplasm]. phenylacetate diffusion extracellular to periplasm, no gene assigned.
- proton [periplasm] + phenylacetate [periplasm] <-> proton [cytosol] + phenylacetate [cytosol]. phenylacetate transport in via proton symporter, periplasmatic, no gene assigned.
- Lead [extracellular space] <-> Lead [periplasm]. Lead diffusion extracellular to periplasm, no gene assigned.
- ATP [cytosol] + Water [cytosol] + Lead [cytosol] -> ADP [cytosol] + proton [cytosol] + Lead [periplasm] + hydrogenphosphate [cytosol]. Lead (Pb+2) ABC transporter, periplasmatic, no gene assigned.
- p-Cresol [extracellular space] <-> p-Cresol [periplasm]. p-Cresol diffusion extracellular to periplasm, no gene assigned.
- proton [periplasm] + p-Cresol [periplasm] <-> proton [cytosol] + p-Cresol [cytosol]. p-cresol transport via proton symport, periplasmatic, no gene assigned.
- Protoheme [extracellular space] <-> Protoheme [periplasm]. Protoheme diffusion extracellular to periplasm, no gene assigned.
- ATP [cytosol] + Water [cytosol] + Protoheme [periplasm] -> ADP [cytosol] + proton [cytosol] + Protoheme [cytosol] + hydrogenphosphate [cytosol]. Heme transport via ABC system, periplasmatic, no gene assigned.
- L-phenylalanine [extracellular space] <-> L-phenylalanine [periplasm]. L-phenylalanine diffusion extracellular to periplasm, no gene assigned.
- proton [periplasm] + L-phenylalanine [periplasm] -> proton [cytosol] + L-phenylalanine [cytosol]. L-phenylalanine transport via proton symport, periplasmatic, no gene assigned.
- L-phenylalanine [periplasm] <-> L-phenylalanine [cytosol]. Transport of L-Phenylalanine  via Diffusion, periplasmatic, no gene assigned.
- 3-(3-Hydroxyphenyl)Propionate Glucuronide [extracellular space] <-> 3-(3-Hydroxyphenyl)Propionate Glucuronide [periplasm]. 3-(3-Hydroxyphenyl)Propionate Glucuronide diffusion extracellular to periplasm, no gene assigned.
- proton [periplasm] + 3-(3-Hydroxyphenyl)Propionate Glucuronide [periplasm] -> proton [cytosol] + 3-(3-Hydroxyphenyl)Propionate Glucuronide [cytosol]. Glucuronate transport in via proton symport 3-(3-Hydroxyphenyl)Propionate Glucuronide, periplasmatic, no gene assigned.
- p-hydroxyphenylpropionic acid [cytosol] -> p-hydroxyphenylpropionic acid [periplasm]. beta-glucuronidase reaction product export 3-(3-hydroxyphenyl)propionate, periplasmatic, no gene assigned.
- p-hydroxyphenylpropionic acid [extracellular space] <-> p-hydroxyphenylpropionic acid [periplasm]. p-hydroxyphenylpropionic acid diffusion extracellular to periplasm, no gene assigned.
- Phenacetin Glucuronide [extracellular space] <-> Phenacetin Glucuronide [periplasm]. Phenacetin Glucuronide diffusion extracellular to periplasm, no gene assigned.
- proton [periplasm] + Phenacetin Glucuronide [periplasm] -> proton [cytosol] + Phenacetin Glucuronide [cytosol]. Glucuronate transport in via proton symport Phenacetin Glucuronide, periplasmatic, no gene assigned.
- Pimelate [extracellular space] <-> Pimelate [periplasm]. Pimelate diffusion extracellular to periplasm, no gene assigned.
- Pimelate [periplasm] <-> Pimelate [cytosol]. pimelate transport via diffusion, reversible, periplasmatic, no gene assigned.
- ATP [cytosol] + Water [cytosol] + hydrogenphosphate [periplasm] -> ADP [cytosol] + proton [cytosol] + 2 hydrogenphosphate [cytosol]. phosphate transport via ABC system, periplasmatic, no gene assigned.
- proton [periplasm] + hydrogenphosphate [periplasm] -> proton [cytosol] + hydrogenphosphate [cytosol]. PIt6b irreversible, periplasmatic, no gene assigned.
- 3 Sodium [periplasm] + hydrogenphosphate [periplasm] -> 3 Sodium [cytosol] + hydrogenphosphate [cytosol]. PIt7ir, periplasmatic, no gene assigned.
- hydrogenphosphate [extracellular space] <-> hydrogenphosphate [periplasm]. hydrogenphosphate diffusion extracellular to periplasm, no gene assigned.
- (R)-Pantothenate [extracellular space] <-> (R)-Pantothenate [periplasm]. (R)-Pantothenate diffusion extracellular to periplasm, no gene assigned.
- Sodium [periplasm] + (R)-Pantothenate [periplasm] -> Sodium [cytosol] + (R)-Pantothenate [cytosol]. Pantothenate sodium symporter, periplasmatic, no gene assigned.
- proton [cytosol] + Propionate [cytosol] <-> proton [periplasm] + Propionate [periplasm]. Propionate transport via proton symport reversible, periplasmatic, no gene assigned.
- Propionate [extracellular space] <-> Propionate [periplasm]. propionate diffusion extracellular to periplasm, no gene assigned.
- Diphosphate [cytosol] -> Diphosphate [periplasm]. Diphosphate exporter, periplasmatic, no gene assigned.
- Diphosphate [extracellular space] <-> Diphosphate [periplasm]. Diphosphate diffusion extracellular to periplasm, no gene assigned.
- Phenylpropanoate [extracellular space] <-> Phenylpropanoate [periplasm]. Phenylpropanoate diffusion extracellular to periplasm, no gene assigned.
- proton [periplasm] + Phenylpropanoate [periplasm] <-> proton [cytosol] + Phenylpropanoate [cytosol]. 3-phenylpropionate transport via proton symport, reversible, periplasmatic, no gene assigned.
- Probenecid Acyl Beta-D-Glucuronide [extracellular space] <-> Probenecid Acyl Beta-D-Glucuronide [periplasm]. Probenecid Acyl Beta-D-Glucuronide diffusion extracellular to periplasm, no gene assigned.
- proton [periplasm] + Probenecid Acyl Beta-D-Glucuronide [periplasm] -> proton [cytosol] + Probenecid Acyl Beta-D-Glucuronide [cytosol]. Glucuronate transport in via proton symport Probenecid Acyl Beta-D-Glucuronide, periplasmatic, no gene assigned.
- Probenecid [cytosol] -> Probenecid [periplasm]. beta-glucuronidase reaction product export Probenecid, periplasmatic, no gene assigned.
- Probenecid [extracellular space] <-> Probenecid [periplasm]. Probenecid diffusion extracellular to periplasm, no gene assigned.
- Prontosil Glucuronide [extracellular space] <-> Prontosil Glucuronide [periplasm]. Prontosil Glucuronide diffusion extracellular to periplasm, no gene assigned.
- proton [periplasm] + Prontosil Glucuronide [periplasm] -> proton [cytosol] + Prontosil Glucuronide [cytosol]. Glucuronate transport in via proton symport Prontosil Glucuronide, periplasmatic, no gene assigned.
- Prontosil [cytosol] -> Prontosil [periplasm]. beta-glucuronidase reaction product export Prontosil, periplasmatic, no gene assigned.
- Prontosil [extracellular space] <-> Prontosil [periplasm]. Prontosil diffusion extracellular to periplasm, no gene assigned.
- Propranolol Glucuronide [extracellular space] <-> Propranolol Glucuronide [periplasm]. Propranolol Glucuronide diffusion extracellular to periplasm, no gene assigned.
- proton [periplasm] + Propranolol Glucuronide [periplasm] -> proton [cytosol] + Propranolol Glucuronide [cytosol]. Glucuronate transport in via proton symport Propranolol Glucuronide, periplasmatic, no gene assigned.
- Propranolol [cytosol] -> Propranolol [periplasm]. beta-glucuronidase reaction product export Propranolol, periplasmatic, no gene assigned.
- Propranolol [extracellular space] <-> Propranolol [periplasm]. Propranolol diffusion extracellular to periplasm, no gene assigned.
- L-proline [extracellular space] <-> L-proline [periplasm]. L-proline diffusion extracellular to periplasm, no gene assigned.
- L-proline [periplasm] <-> L-proline [cytosol]. Transport of Proline via Pat4, periplasmatic, no gene assigned.
- ATP [cytosol] + Water [cytosol] + L-proline [periplasm] -> ADP [cytosol] + proton [cytosol] + hydrogenphosphate [cytosol] + L-proline [cytosol]. L-proline transport via ABC system, periplasmatic, no gene assigned.
- proton [periplasm] + L-proline [periplasm] -> proton [cytosol] + L-proline [cytosol]. L proline transport in via proton symport, periplasmatic, no gene assigned.
- Sodium [periplasm] + L-proline [periplasm] -> Sodium [cytosol] + L-proline [cytosol]. Na+/Proline-L Symporter, periplasmatic, no gene assigned.
- Paroxetine Mii Glucuronide [extracellular space] <-> Paroxetine Mii Glucuronide [periplasm]. Paroxetine Mii Glucuronide diffusion extracellular to periplasm, no gene assigned.
- proton [periplasm] + Paroxetine Mii Glucuronide [periplasm] -> proton [cytosol] + Paroxetine Mii Glucuronide [cytosol]. Glucuronate transport in via proton symport Paroxetine Mii Glucuronide, periplasmatic, no gene assigned.
- Paroxetine Mii [cytosol] -> Paroxetine Mii [periplasm]. beta-glucuronidase reaction product export Paroxetine Mii, periplasmatic, no gene assigned.
- Paroxetine Mii [extracellular space] <-> Paroxetine Mii [periplasm]. Paroxetine Mii diffusion extracellular to periplasm, no gene assigned.
- Paroxetine Mi Glucuronide [extracellular space] <-> Paroxetine Mi Glucuronide [periplasm]. Paroxetine Mi Glucuronide diffusion extracellular to periplasm, no gene assigned.
- proton [periplasm] + Paroxetine Mi Glucuronide [periplasm] -> proton [cytosol] + Paroxetine Mi Glucuronide [cytosol]. Glucuronate transport in via proton symport Paroxetine Mi Glucuronide, periplasmatic, no gene assigned.
- Paroxetine Mi [cytosol] -> Paroxetine Mi [periplasm]. beta-glucuronidase reaction product export Paroxetine Mi, periplasmatic, no gene assigned.
- Paroxetine Mi [extracellular space] <-> Paroxetine Mi [periplasm]. Paroxetine Mi diffusion extracellular to periplasm, no gene assigned.
- pitavastatin-glucuronide [extracellular space] <-> pitavastatin-glucuronide [periplasm]. pitavastatin-glucuronide diffusion extracellular to periplasm, no gene assigned.
- proton [periplasm] + pitavastatin-glucuronide [periplasm] -> proton [cytosol] + pitavastatin-glucuronide [cytosol]. Glucuronate transport in via proton symport pitavastatin-glucuronide, periplasmatic, no gene assigned.
- pitavastatin [cytosol] -> pitavastatin [periplasm]. beta-glucuronidase reaction product export pitavastatin, periplasmatic, no gene assigned.
- pitavastatin [extracellular space] <-> pitavastatin [periplasm]. pitavastatin diffusion extracellular to periplasm, no gene assigned.
- pravastatin glucuronide [extracellular space] <-> pravastatin glucuronide [periplasm]. pravastatin glucuronide diffusion extracellular to periplasm, no gene assigned.
- proton [periplasm] + pravastatin glucuronide [periplasm] -> proton [cytosol] + pravastatin glucuronide [cytosol]. Glucuronate transport in via proton symport pravastatin glucuronide, periplasmatic, no gene assigned.
- pravastatin [cytosol] -> pravastatin [periplasm]. beta-glucuronidase reaction product export pravastatin, periplasmatic, no gene assigned.
- pravastatin [extracellular space] <-> pravastatin [periplasm]. pravastatin diffusion extracellular to periplasm, no gene assigned.
- Pyridoxamine [extracellular space] <-> Pyridoxamine [periplasm]. Pyridoxamine diffusion extracellular to periplasm, no gene assigned.
- ATP [cytosol] + Water [cytosol] + Pyridoxamine [periplasm] -> ADP [cytosol] + proton [cytosol] + hydrogenphosphate [cytosol] + Pyridoxamine [cytosol]. Pyridoxamine transport via ECF transporter, periplasmatic, no gene assigned.
- Pyridoxine [extracellular space] <-> Pyridoxine [periplasm]. Pyridoxine diffusion extracellular to periplasm, no gene assigned.
- ATP [cytosol] + Water [cytosol] + Pyridoxine [periplasm] -> ADP [cytosol] + proton [cytosol] + hydrogenphosphate [cytosol] + Pyridoxine [cytosol]. Pyridoxine transport via ECF transporter, periplasmatic, no gene assigned.
- Pyridoxal [extracellular space] <-> Pyridoxal [periplasm]. Pyridoxal diffusion extracellular to periplasm, no gene assigned.
- ATP [cytosol] + Water [cytosol] + Pyridoxal [periplasm] -> ADP [cytosol] + proton [cytosol] + hydrogenphosphate [cytosol] + Pyridoxal [cytosol]. Pyridoxal transport via ECF transporter, periplasmatic, no gene assigned.
- Lactam N-Glucuronide Of R406 [extracellular space] <-> Lactam N-Glucuronide Of R406 [periplasm]. Lactam N-Glucuronide Of R406 diffusion extracellular to periplasm, no gene assigned.
- proton [periplasm] + Lactam N-Glucuronide Of R406 [periplasm] -> proton [cytosol] + Lactam N-Glucuronide Of R406 [cytosol]. Glucuronate transport in via proton symport Lactam N-Glucuronide Of R406, periplasmatic, no gene assigned.
- R406 [cytosol] -> R406 [periplasm]. beta-glucuronidase reaction product export R406, periplasmatic, no gene assigned.
- R406 [extracellular space] <-> R406 [periplasm]. R406 diffusion extracellular to periplasm, no gene assigned.
- Glucuronide R529 [extracellular space] <-> Glucuronide R529 [periplasm]. Glucuronide R529 diffusion extracellular to periplasm, no gene assigned.
- proton [periplasm] + Glucuronide R529 [periplasm] -> proton [cytosol] + Glucuronide R529 [cytosol]. Glucuronate transport in via proton symport Glucuronide R529, periplasmatic, no gene assigned.
- R529 [cytosol] -> R529 [periplasm]. beta-glucuronidase reaction product export R529, periplasmatic, no gene assigned.
- R529 [extracellular space] <-> R529 [periplasm]. R529 diffusion extracellular to periplasm, no gene assigned.
- R788 (Fostamatinib) [extracellular space] <-> R788 (Fostamatinib) [periplasm]. R788 (Fostamatinib) diffusion extracellular to periplasm, no gene assigned.
- regorafenib-N-ß-glucuronide [extracellular space] <-> regorafenib-N-ß-glucuronide [periplasm]. regorafenib-N-?î?Ö-glucuronide diffusion extracellular to periplasm, no gene assigned.
- proton [periplasm] + regorafenib-N-ß-glucuronide [periplasm] -> proton [cytosol] + regorafenib-N-ß-glucuronide [cytosol]. Glucuronate transport in via proton symport regorafenib-glucuronide, periplasmatic, no gene assigned.
- Regorafenib [cytosol] -> Regorafenib [periplasm]. beta-glucuronidase reaction product export regorafenib, periplasmatic, no gene assigned.
- Regorafenib [extracellular space] <-> Regorafenib [periplasm]. Regorafenib diffusion extracellular to periplasm, no gene assigned.
- Repaglinide Acyl-Beta-D-Glucuronide [extracellular space] <-> Repaglinide Acyl-Beta-D-Glucuronide [periplasm]. Repaglinide Acyl-Beta-D-Glucuronide diffusion extracellular to periplasm, no gene assigned.
- proton [periplasm] + Repaglinide Acyl-Beta-D-Glucuronide [periplasm] -> proton [cytosol] + Repaglinide Acyl-Beta-D-Glucuronide [cytosol]. Glucuronate transport in via proton symport Repaglinide Acyl-Beta-D-Glucuronide, periplasmatic, no gene assigned.
- Repaglinide [cytosol] -> Repaglinide [periplasm]. beta-glucuronidase reaction product export Repaglinide, periplasmatic, no gene assigned.
- Repaglinide [extracellular space] <-> Repaglinide [periplasm]. Repaglinide diffusion extracellular to periplasm, no gene assigned.
- Riboflavin [extracellular space] <-> Riboflavin [periplasm]. Riboflavin diffusion extracellular to periplasm, no gene assigned.
- proton [periplasm] + Riboflavin [periplasm] <-> proton [cytosol] + Riboflavin [cytosol]. riboflavin transport in via proton symport reversible, periplasmatic, no gene assigned.
- D-ribose [extracellular space] <-> D-ribose [periplasm]. D-ribose diffusion extracellular to periplasm, no gene assigned.
- ATP [cytosol] + Water [cytosol] + D-ribose [periplasm] -> ADP [cytosol] + proton [cytosol] + hydrogenphosphate [cytosol] + D-ribose [cytosol]. D-ribose transport via ABC system, periplasmatic (EC 3.6.3.17), no gene assigned.
- ATP [cytosol] + Water [cytosol] + D-ribose [cytosol] -> ADP [cytosol] + proton [cytosol] + hydrogenphosphate [cytosol] + D-ribose [periplasm]. D-ribose transport out via ABC system, periplasmatic, no gene assigned.
- L-Rhamnose [extracellular space] <-> L-Rhamnose [periplasm]. L-Rhamnose diffusion extracellular to periplasm, no gene assigned.
- proton [periplasm] + L-Rhamnose [periplasm] <-> proton [cytosol] + L-Rhamnose [cytosol]. L-rhamnose transport via proton symport, periplasmatic, no gene assigned.
- SKF 104557 Carbamyl Glucuronide [extracellular space] <-> SKF 104557 Carbamyl Glucuronide [periplasm]. SKF 104557 Carbamyl Glucuronide diffusion extracellular to periplasm, no gene assigned.
- proton [periplasm] + SKF 104557 Carbamyl Glucuronide [periplasm] -> proton [cytosol] + SKF 104557 Carbamyl Glucuronide [cytosol]. Glucuronate transport in via proton symport SKF 104557 Carbamyl Glucuronide, periplasmatic, no gene assigned.
- SKF 104557 (N-Despropyl Ropinirole) [cytosol] -> SKF 104557 (N-Despropyl Ropinirole) [periplasm]. beta-glucuronidase reaction product export SKF 104557  (N-Despropyl Ropinirole), periplasmatic, no gene assigned.
- SKF 104557 (N-Despropyl Ropinirole) [extracellular space] <-> SKF 104557 (N-Despropyl Ropinirole) [periplasm]. SKF 104557  (N-Despropyl Ropinirole) diffusion extracellular to periplasm, no gene assigned.
- SKF 96990 Glucuronide [extracellular space] <-> SKF 96990 Glucuronide [periplasm]. SKF 96990 Glucuronide diffusion extracellular to periplasm, no gene assigned.
- proton [periplasm] + SKF 96990 Glucuronide [periplasm] -> proton [cytosol] + SKF 96990 Glucuronide [cytosol]. Glucuronate transport in via proton symport SKF 96990 Glucuronide, periplasmatic, no gene assigned.
- SKF 96990 [cytosol] -> SKF 96990 [periplasm]. beta-glucuronidase reaction product export SKF 96990, periplasmatic, no gene assigned.
- SKF 96990 [extracellular space] <-> SKF 96990 [periplasm]. SKF 96990 diffusion extracellular to periplasm, no gene assigned.
- SKF 89124 Glucuronide [extracellular space] <-> SKF 89124 Glucuronide [periplasm]. SKF 89124 Glucuronide diffusion extracellular to periplasm, no gene assigned.
- proton [periplasm] + SKF 89124 Glucuronide [periplasm] -> proton [cytosol] + SKF 89124 Glucuronide [cytosol]. Glucuronate transport in via proton symport SKF 89124 Glucuronide, periplasmatic, no gene assigned.
- Hydroxy Ropinirole [cytosol] -> Hydroxy Ropinirole [periplasm]. beta-glucuronidase reaction product export Hydroxy Ropinirole, periplasmatic, no gene assigned.
- Hydroxy Ropinirole [extracellular space] <-> Hydroxy Ropinirole [periplasm]. Hydroxy Ropinirole diffusion extracellular to periplasm, no gene assigned.
- rosuvastatin-glucuronide [extracellular space] <-> rosuvastatin-glucuronide [periplasm]. rosuvastatin-glucuronide diffusion extracellular to periplasm, no gene assigned.
- proton [periplasm] + rosuvastatin-glucuronide [periplasm] -> proton [cytosol] + rosuvastatin-glucuronide [cytosol]. Glucuronate transport in via proton symport rosuvastatin-glucuronide, periplasmatic, no gene assigned.
- rosuvastatin [cytosol] -> rosuvastatin [periplasm]. beta-glucuronidase reaction product export rosuvastatin, periplasmatic, no gene assigned.
- rosuvastatin [extracellular space] <-> rosuvastatin [periplasm]. rosuvastatin diffusion extracellular to periplasm, no gene assigned.
- R-6-Hydroxywarfarin Glucuronate [extracellular space] <-> R-6-Hydroxywarfarin Glucuronate [periplasm]. R-6-Hydroxywarfarin Glucuronate diffusion extracellular to periplasm, no gene assigned.
- R-6-Hydroxywarfarin Glucuronate [periplasm] + proton [periplasm] -> R-6-Hydroxywarfarin Glucuronate [cytosol] + proton [cytosol]. Glucuronate transport in via proton symport R-6-Hydroxywarfarin Glucuronate, periplasmatic, no gene assigned.
- R-6-Hydroxywarfarin [cytosol] -> R-6-Hydroxywarfarin [periplasm]. beta-glucuronidase reaction product export R-6-Hydroxywarfarin, periplasmatic, no gene assigned.
- R-6-Hydroxywarfarin [extracellular space] <-> R-6-Hydroxywarfarin [periplasm]. R-6-Hydroxywarfarin diffusion extracellular to periplasm, no gene assigned.
- R-7-Hydroxy Warfarin Glucuronate [extracellular space] <-> R-7-Hydroxy Warfarin Glucuronate [periplasm]. R-7-Hydroxy Warfarin Glucuronate diffusion extracellular to periplasm, no gene assigned.
- R-7-Hydroxy Warfarin Glucuronate [periplasm] + proton [periplasm] -> R-7-Hydroxy Warfarin Glucuronate [cytosol] + proton [cytosol]. Glucuronate transport in via proton symport R-7-Hydroxy Warfarin Glucuronate, periplasmatic, no gene assigned.
- R-7-Hydroxywarfarin [cytosol] -> R-7-Hydroxywarfarin [periplasm]. beta-glucuronidase reaction product export R-7-Hydroxywarfarin, periplasmatic, no gene assigned.
- R-7-Hydroxywarfarin [extracellular space] <-> R-7-Hydroxywarfarin [periplasm]. R-7-Hydroxywarfarin diffusion extracellular to periplasm, no gene assigned.
- R-8-Hydroxywarfarin Glucuronate [extracellular space] <-> R-8-Hydroxywarfarin Glucuronate [periplasm]. R-8-Hydroxywarfarin Glucuronate diffusion extracellular to periplasm, no gene assigned.
- R-8-Hydroxywarfarin Glucuronate [periplasm] + proton [periplasm] -> R-8-Hydroxywarfarin Glucuronate [cytosol] + proton [cytosol]. Glucuronate transport in via proton symport R-8-Hydroxywarfarin Glucuronate, periplasmatic, no gene assigned.
- R-8-Hydroxywarfarin [cytosol] -> R-8-Hydroxywarfarin [periplasm]. beta-glucuronidase reaction product export R-8-Hydroxywarfarin, periplasmatic, no gene assigned.
- R-8-Hydroxywarfarin [extracellular space] <-> R-8-Hydroxywarfarin [periplasm]. R-8-Hydroxywarfarin diffusion extracellular to periplasm, no gene assigned.
- Salicin [extracellular space] <-> Salicin [periplasm]. Salicin diffusion extracellular to periplasm, no gene assigned.
- Phosphoenolpyruvate [cytosol] + Salicin [periplasm] -> Pyruvate [cytosol] + Salicin 6-phosphate [cytosol]. salicin transport via PEP:Pyr PTS, periplasmatic, no gene assigned.
- D-glucitol [extracellular space] <-> D-glucitol [periplasm]. D-glucitol diffusion extracellular to periplasm, no gene assigned.
- Phosphoenolpyruvate [cytosol] + D-glucitol [periplasm] -> Pyruvate [cytosol] + D-Sorbitol 6-phosphate [cytosol]. D sorbitol transport via PEPPyr PTS, periplasmatic, no gene assigned.
- Sb-611855 (Intermediate Of M3) [cytosol] -> Sb-611855 (Intermediate Of M3) [periplasm]. beta-glucuronidase reaction product export Sb-611855 (Intermediate Of M3), periplasmatic, no gene assigned.
- Sb-611855 (Intermediate Of M3) [extracellular space] <-> Sb-611855 (Intermediate Of M3) [periplasm]. Sb-611855 (Intermediate Of M3) diffusion extracellular to periplasm, no gene assigned.
- Sb_Y (Intermediate Of M4) [cytosol] -> Sb_Y (Intermediate Of M4) [periplasm]. beta-glucuronidase reaction product export Sb_Y (Intermediate Of M4), periplasmatic, no gene assigned.
- Sb_Y (Intermediate Of M4) [extracellular space] <-> Sb_Y (Intermediate Of M4) [periplasm]. Sb_Y (Intermediate Of M4) diffusion extracellular to periplasm, no gene assigned.
- SCH 488128 [extracellular space] <-> SCH 488128 [periplasm]. SCH 488128 diffusion extracellular to periplasm, no gene assigned.

Subsystem: Transport, periplasmatic